EMBL GEMs Escherichia coli UMN026: Transport, Outer Membrane
Organism: Escherichia coli UMN026
42 reactions and 36 genes.
The model file names no subsystems; reactions are grouped by the subsystem or pathway that their identifiers have in BiGG, VMH, KEGG or MetaCyc, so a group may be only a fragment of its pathway.

reaction | equation | compartment | EC | gene rule | PMID
14GLUCANtexi: 1,4-alpha-D-glucan transport via diffusion (extracellular to periplasm) irreversible | 1,4-alpha-D-glucan [extracellular space] => 1,4-alpha-D-glucan [periplasm] | several | 2.4.1.161 | YP_002415177.1 | -
4HBZtex: 4-Hydroxybenzoate transport (extracellular) | 4-Hydroxybenzoate [extracellular space] <=> 4-Hydroxybenzoate [periplasm] | several | - | YP_002413625.1 or YP_002414706.1 | -
ACNAMtex: N-acetylneuraminate transport via diffusion (extracellular to periplasm) | N-Acetylneuraminate [extracellular space] <=> N-Acetylneuraminate [periplasm] | several | - | YP_002411367.1 or YP_002411876.1 or YP_002413264.1 or YP_002415495.1 | -
ADNtex: Adenosine transport via diffusion (extracellular to periplasm) | Adenosine [extracellular space] <=> Adenosine [periplasm] | several | - | YP_002411212.1 | -
ASO4tex: Arsenate transporter (extracellular to periplasm) | Arsenate [extracellular space] <=> Arsenate [periplasm] | several | - | YP_002413625.1 or YP_002414706.1 | -
BZtex: Benzoate transport via diffusion (extracellular to periplasm) | Benzoate [extracellular space] <=> Benzoate [periplasm] | several | - | YP_002413625.1 or YP_002414706.1 | -
CMtpp: Chloramphenicol transport via TolC system | Chloramphenicol [periplasm] + H+ [periplasm] => H+ [cytosol] + Chloramphenicol [extracellular space] | several | - | (YP_002411264.1 and YP_002411265.1 and YP_002414181.1) or (YP_002411265.1 and YP_002413487.1 and YP_002414181.1) or (YP_002411265.1 and YP_002414181.1 and YP_002414662.1) | -
DADNtex: Deoxyadenosine transport via diffusion (extracellular to periplasm) | Deoxyadenosine [extracellular space] <=> Deoxyadenosine [periplasm] | several | - | YP_002411212.1 | -
DCYTtex: Deoxycytidine transport via diffusion (extracellular to periplasm) | Deoxycytidine [extracellular space] <=> Deoxycytidine [periplasm] | several | - | YP_002411212.1 | -
DDCAtexi: Fatty acid (dodecanoate) transport via facilitated irreversible diffusion (extracellular to periplasm) | Dodecanoate (n-C12:0) [extracellular space] => Dodecanoate (n-C12:0) [periplasm] | several | - | YP_002413392.4 | -
DOXRBCNtpp: Doxorubicin transport via TolC system | Doxorubicin [periplasm] + H+ [periplasm] => H+ [cytosol] + Doxorubicin [extracellular space] | several | - | (YP_002411264.1 and YP_002411265.1 and YP_002414181.1) or (YP_002411265.1 and YP_002413487.1 and YP_002414181.1) or (YP_002411265.1 and YP_002414181.1 and YP_002414662.1) | -
DURItex: Deoxyuridine transport via diffusion (extracellular to periplasm) | Deoxyuridine [extracellular space] <=> Deoxyuridine [periplasm] | several | - | YP_002411212.1 | -
FE3DCITtonex: Ferric-dicitrate transport via ton system (extracellular) | Fe(III)dicitrate [extracellular space] + H+ [periplasm] => H+ [cytosol] + Fe(III)dicitrate [periplasm] | several | - | YP_002412294.1 and YP_002414152.1 and YP_002414153.1 and YP_002415443.1 | -
FE3DHBZStonex: Ferric 2,3-dihydroxybenzoylserine transport via ton system (extracellular) | Ferric 2,3-dihydroxybenzoylserine [extracellular space] + H+ [periplasm] => H+ [cytosol] + Ferric 2,3-dihydroxybenzoylserine [periplasm] | several | - | (YP_002411583.1 and YP_002411584.1 and YP_002412088.1 and YP_002414032.1) or (YP_002411702.1 and YP_002412294.1 and YP_002414152.1 and YP_002414153.1) or (YP_002412294.1 and YP_002413204.1 and YP_002414152.1 and YP_002414153.1) | -
FEENTERtonex: Fe-enterobactin transport via ton system (extracellular) | Fe-enterobactin [extracellular space] + H+ [periplasm] => H+ [cytosol] + Fe-enterobactin [periplasm] | several | - | YP_002411437.1 and YP_002412294.1 and YP_002414152.1 and YP_002414153.1 | -
FEOXAMtonex: Ferroxamine transport via ton system (extracellular) | Ferroxamine [extracellular space] + H+ [periplasm] => H+ [cytosol] + Ferroxamine [periplasm] | several | - | (YP_002410925.1 and YP_002412294.1 and YP_002414152.1 and YP_002414153.1) or (YP_002412294.1 and YP_002412439.1 and YP_002414152.1 and YP_002414153.1) | -
FUSAtpp: Fusidic acid transport via TolC system | Fusidic acid [periplasm] + H+ [periplasm] => H+ [cytosol] + Fusidic acid [extracellular space] | several | - | (YP_002411264.1 and YP_002411265.1 and YP_002414181.1) or (YP_002411265.1 and YP_002413487.1 and YP_002414181.1) or (YP_002411265.1 and YP_002414181.1 and YP_002414662.1) | -
GUAtex: Guanine transport via diffusion (extracellular to periplasm) | Guanine [extracellular space] <=> Guanine [periplasm] | several | - | YP_002411212.1 or YP_002413625.1 or YP_002414706.1 | -
HDCAtexi: Hexadecanoate transport via facilitated irreversible diffusion (extracellular to periplasm) | Hexadecanoate (n-C16:0) [extracellular space] => Hexadecanoate (n-C16:0) [periplasm] | several | - | YP_002413392.4 | -
HDCEAtexi: Hexadecenoate transport via facilitated irreversible diffusion (extracellular to periplasm) | Hexadecenoate (n-C16:1) [extracellular space] => Hexadecenoate (n-C16:1) [periplasm] | several | - | YP_002413392.4 | -
HPAtex: 4-hydroxyphenylacetate transport via diffusion (extracellular to periplasm) | 4-Hydroxyphenylacetate [extracellular space] <=> 4-Hydroxyphenylacetate [periplasm] | several | - | YP_002411076.1 or YP_002411195.1 or YP_002411367.1 or YP_002411876.1 or YP_002412198.1 or YP_002412385.1 or YP_002412643.1 or YP_002412976.2 or YP_002413264.1 | -
INStex: Inosine transport via diffusion (extracellular to periplasm) | Inosine [extracellular space] <=> Inosine [periplasm] | several | - | YP_002411212.1 | -
MALTHXtexi: Maltohexaose transport via diffusion (extracellular to periplasm) irreversible | Maltohexaose [extracellular space] => Maltohexaose [periplasm] | several | - | YP_002415177.1 | -
MALTPTtexi: MaltopentaoseMaltotriose transport via diffusion (extracellular to periplasm) irreversible | Maltopentaose [extracellular space] => Maltopentaose [periplasm] | several | - | YP_002415177.1 | -
MALTtexi: MaltoseMaltotriose transport via diffusion (extracellular to periplasm) irreversible | Maltose [extracellular space] => Maltose [periplasm] | several | - | YP_002415177.1 | -
MALTTRtexi: Maltotriose transport via diffusion (extracellular to periplasm) irreversible | Maltotriose [extracellular space] => Maltotriose [periplasm] | several | - | YP_002415177.1 | -
MALTTTRtexi: MaltotetraoseMaltotriose transport via diffusion (extracellular to periplasm) irreversible | Maltotetraose [extracellular space] => Maltotetraose [periplasm] | several | - | YP_002415177.1 | -
MINCYCtpp: Minocycline transport via TolC system | H+ [periplasm] + Minocycline [periplasm] => H+ [cytosol] + Minocycline [extracellular space] | several | - | (YP_002411264.1 and YP_002411265.1 and YP_002414181.1) or (YP_002411265.1 and YP_002413487.1 and YP_002414181.1) or (YP_002411265.1 and YP_002414181.1 and YP_002414662.1) | -
MINOHPtexi: Myo-inositol phosphate transport via diffusion (extracellular to periplasm) | Myo-Inositol hexakisphosphate [extracellular space] => Myo-Inositol hexakisphosphate [periplasm] | several | - | - | -
OCDCAtexi: Octadecanoate transport via facilitated irreversible diffusion (extracellular to periplasm) | Octadecanoate (n-C18:0) [extracellular space] => Octadecanoate (n-C18:0) [periplasm] | several | - | YP_002413392.4 | -
OCDCEAtexi: Octadecenoate (n-C18:1) transport via facilitated irreversible diffusion (extracellular to periplasm) | Octadecenoate (n-C18:1) [extracellular space] => Octadecenoate (n-C18:1) [periplasm] | several | - | YP_002413392.4 | -
OXFOtex: Oxalate:Formate antiporter (extracellular to periplasm) | Oxalate [extracellular space] <=> Oxalate [periplasm] | several | - | YP_002413625.1 or YP_002414706.1 | -
SALCHS4FEtonex: Salmochelin S4 Fe III transport via ton system extracellular | H+ [periplasm] + Salmochelin-S4-Fe-III [extracellular space] => H+ [cytosol] + Salmochelin-S4-Fe-III [periplasm] | several | - | (YP_002411437.1 and YP_002412294.1 and YP_002414152.1 and YP_002414153.1) or (YP_002411437.1 and YP_002413350.1 and YP_002414912.1 and YP_002414913.1) or (YP_002412294.1 and YP_002413204.1 and YP_002414152.1 and YP_002414153.1) | -
TOLtex: Toluene  outer membrane porin transport | Toluene [extracellular space] <=> Toluene [periplasm] | several | - | YP_002413625.1 or YP_002414706.1 | -
TTDCAtexi: Tetradecanoate transport via facilitated irreversible diffusion (extracellular to periplasm) | Tetradecanoate (n-C14:0) [extracellular space] => Tetradecanoate (n-C14:0) [periplasm] | several | - | YP_002413392.4 | -
TTDCEAtexi: Tetradecenoate transport via facilitated irreversible diffusion (extracellular to periplasm) | Tetradecenoate (n-C14:1) [extracellular space] => Tetradecenoate (n-C14:1) [periplasm] | several | - | YP_002413392.4 | -
TTRCYCtpp: Tetracycline transport via TolC system | H+ [periplasm] + Tetracycline [periplasm] => H+ [cytosol] + Tetracycline [extracellular space] | several | - | (YP_002411264.1 and YP_002411265.1 and YP_002414181.1) or (YP_002411265.1 and YP_002413487.1 and YP_002414181.1) or (YP_002411265.1 and YP_002414181.1 and YP_002414662.1) | -
URItex: Uridine transport via diffusion (extracellular to periplasm) | Uridine [extracellular space] <=> Uridine [periplasm] | several | - | YP_002411212.1 | -
NOVBCNtex: Novobiocin transport via diffusion (extracellular to periplasm) | Novobiocin [extracellular space] <=> Novobiocin [periplasm] | several | - | none (spontaneous) | -
NOVBCNtpp: Novobiocin transport via TolC system | H+ [periplasm] + Novobiocin [periplasm] => H+ [cytosol] + Novobiocin [extracellular space] | several | - | (YP_002411264.1 and YP_002411265.1 and YP_002414181.1) or (YP_002411265.1 and YP_002413487.1 and YP_002414181.1) or (YP_002411265.1 and YP_002414181.1 and YP_002414662.1) | -
RFAMPtex: Rifampin transport via diffusion (extracellular to periplasm) | Rifampin [extracellular space] <=> Rifampin [periplasm] | several | - | none (spontaneous) | -
RFAMPtpp: Rifampin transport via TolC system | H+ [periplasm] + Rifampin [periplasm] => H+ [cytosol] + Rifampin [extracellular space] | several | - | (YP_002411264.1 and YP_002411265.1 and YP_002414181.1) or (YP_002411265.1 and YP_002413487.1 and YP_002414181.1) or (YP_002411265.1 and YP_002414181.1 and YP_002414662.1) | -